phosphatidylethanolamine biosynthesis I in an organism or community that the file does not name
Subsystem of agita_genomic (mishakula-group/Dechloromonas_agitata_GSM), a genome-scale metabolic model of an organism or community that the file does not name. It holds 14 reactions and 1 gene.

reaction | equation | compartment | EC | gene rule | PMID
rxn06090_c0: Phsophatidyl-L-serine carboxy-lyase | H+-c0 + ps_BS-c0 -> CO2-c0 + Phosphatidylethanolamine-c0 | cytosol | 4.1.1.65 | NZ_KI912532_1_2226092_2225259 | -
rxn10232_c0: isoheptadecanoyl-phosphatidylserine decarboxylase | 2 H+-c0 + Diisoheptadecanoylphosphatidylserine <-> CO2-c0 + Diisoheptadecanoylphosphatidylethanolamine | cytosol | 4.1.1.65 | NZ_KI912532_1_2226092_2225259 | -
rxn10233_c0: anteisoheptadecanoyl-phosphatidylserine decarboxylase | 2 H+-c0 + Dianteisoheptadecanoylphosphatidylserine <-> CO2-c0 + Dianteisoheptadecanoylphosphatidylethanolamine | cytosol | 4.1.1.65 | NZ_KI912532_1_2226092_2225259 | -
rxn10234_c0: isotetradecanoyl-phosphatidylserine decarboxylase | 2 H+-c0 + Diisotetradecanoylphosphatidylserine <-> CO2-c0 + Diisotetradecanoylphosphatidylethanolamine | cytosol | 4.1.1.65 | NZ_KI912532_1_2226092_2225259 | -
rxn10235_c0: isopentadecanoyl-phosphatidylserine decarboxylase | 2 H+-c0 + Diisopentadecanoylphosphatidylserine <-> CO2-c0 + Diisopentadecanoylphosphatidylethanolamine | cytosol | 4.1.1.65 | NZ_KI912532_1_2226092_2225259 | -
rxn10236_c0: anteisopentadecanoyl-phosphatidylserine decarboxylase | 2 H+-c0 + Dianteisopentadecanoylphosphatidylserine <-> CO2-c0 + Dianteisopentadecanoylphosphatidylethanolamine | cytosol | 4.1.1.65 | NZ_KI912532_1_2226092_2225259 | -
rxn10237_c0: isohexadecanoyl-phosphatidylserine decarboxylase | 2 H+-c0 + Diisohexadecanoylphosphatidylserine <-> CO2-c0 + Diisohexadecanoylphosphatidylethanolamine | cytosol | 4.1.1.65 | NZ_KI912532_1_2226092_2225259 | -
rxn09197_c0: Phosphatidylserine decarboxylase (n-C12:0) | 2 H+-c0 + phosphatidylserine didodecanoyl -> CO2-c0 + phosphatidylethanolamine didodecanoyl | cytosol | 4.1.1.65 | NZ_KI912532_1_2226092_2225259 | -
rxn09198_c0: Phosphatidylserine decarboxylase (n-C14:0) | 2 H+-c0 + phosphatidylserine ditetradecanoyl -> CO2-c0 + phosphatidylethanolamine ditetradecanoyl | cytosol | 4.1.1.65 | NZ_KI912532_1_2226092_2225259 | -
rxn09199_c0: Phosphatidylserine decarboxylase (n-C14:1) | 2 H+-c0 + phosphatidylserine ditetradec-7-enoyl -> CO2-c0 + phosphatidylethanolamine ditetradec-7-enoyl | cytosol | 4.1.1.65 | NZ_KI912532_1_2226092_2225259 | -
rxn09200_c0: Phosphatidylserine decarboxylase (n-C16:0) | 2 H+-c0 + phosphatidylserine dihexadecanoyl-c0 -> CO2-c0 + phosphatidylethanolamine dihexadecanoyl-c0 | cytosol | 4.1.1.65 | NZ_KI912532_1_2226092_2225259 | -
rxn09201_c0: Phosphatidylserine decarboxylase (n-C16:1) | 2 H+-c0 + phosphatidylserine dihexadec-9-enoyl -> CO2-c0 + phosphatidylethanolamine dihexadec-9enoyl | cytosol | 4.1.1.65 | NZ_KI912532_1_2226092_2225259 | -
rxn09202_c0: Phosphatidylserine decarboxylase (n-C18:0) | 2 H+-c0 + phosphatidylserine dioctadecanoyl-c0 -> CO2-c0 + phosphatidylethanolamine dioctadecanoyl-c0 | cytosol | 4.1.1.65 | NZ_KI912532_1_2226092_2225259 | -
rxn09203_c0: Phosphatidylserine decarboxylase (n-C18:1) | 2 H+-c0 + phosphatidylserine dioctadec-11-enoyl -> CO2-c0 + phosphatidylethanolamine dioctadec-11-enoyl | cytosol | 4.1.1.65 | NZ_KI912532_1_2226092_2225259 | -